iCW773_fyc (ziyuanzu/PYF): Nucleotide Salvage Pathway
Organism: Corynebacterium glutamicum ATCC 13032
84 reactions and 34 genes.
The model file names no subsystems; reactions are grouped by the subsystem or pathway that their identifiers have in BiGG, VMH, KEGG or MetaCyc, so a group may be only a fragment of its pathway.

1. 3'-nucleotidase (UMP), EC 3.1.3.6
   3'-UMP + H2O → Phosphate + Uridine  (cytosol) Closed in the default model.

2. 3'-nucleotidase (CMP), EC 3.1.3.6
   3'-cmp + H2O → Cytidine + Phosphate  (cytosol) Closed in the default model.

3. cytidine kinase (GTP), EC 2.7.1.213, 2.7.1.48
   Cytidine + GTP → CMP + GDP + H+  (cytosol)

4. 3'-nucleotidase (AMP), EC 3.1.3.6
   3'-AMP + H2O → Adenosine + Phosphate  (cytosol)
   Genes: cg0397 Closed in the default model.

5. adenosine kinase, EC 2.7.1.20, 2.7.1.74
   Adenosine + ATP → ADP + AMP + H+  (cytosol)
   Genes: cg0648

6. 3'-nucleotidase (GMP), EC 3.1.3.6
   3'-GMP + H2O → Guanosine + Phosphate  (cytosol)
   Genes: cg0397 Closed in the default model.

7. guanosine kinase, EC 2.7.1.73
   ATP + Guanosine → ADP + GMP + H+  (cytosol)

8. guanylate kinase (GMP:ATP), EC 2.7.4.8
   ATP + GMP ⇌ ADP + GDP  (cytosol)
   Genes: cg1810

9. 5'-nucleotidase (GMP), EC 3.1.3.5
   GMP + H2O → Guanosine + Phosphate  (cytosol)
   Genes: cg0397

10. adenylate kinase, EC 2.7.4.3
   AMP + ATP ⇌ 2 ADP  (cytosol)
   Genes: cg0648

11. adentylate kinase (GTP), EC 2.7.4.10, 2.7.4.4
   AMP + GTP ⇌ ADP + GDP  (cytosol)
   Genes: cg0382

12. adenylate cyclase, EC 4.6.1.1
   ATP → cAMP + Diphosphate  (cytosol)
   Genes: cg0375 Closed in the default model.

13. ADPribose diphosphatase, EC 3.6.1.13
   ADPribose + H2O → AMP + 2 H+ + alpha_D_Ribose 5-phosphate  (cytosol)
   Genes: cg1607 Closed in the default model.

14. AMP nucleosidase, EC 3.2.2.4
   AMP + H2O → Adenine + alpha_D_Ribose 5-phosphate  (cytosol)
   Genes: cg0124

15. adenine phosphoribosyltransferase, EC 2.4.2.7, 2.4.2.8
   Adenine + 5-Phospho-alpha_D_ribose 1_Diphosphate → AMP + Diphosphate  (cytosol)
   Genes: cg1862

16. Ap5A hydrolase, EC 3.6.1.61
   P1,P5_Bis(5'-adenosyl) pentaphosphate + H2O → ADP + ATP + 2 H+  (cytosol)
   Genes: cg1930 Closed in the default model.

17. ATP amine hydrolysis (spontaneous), EC 3.5.4.17, 3.5.4.18
   ATP + H2O + H+ ⇌ ITP + Ammonium  (cytosol)

18. Nucleoside triphosphate pyrophosphorylase (itp), EC 3.6.1.-, 3.6.1.8, 3.6.1.9
   H2O + ITP → H+ + IMP + Diphosphate  (cytosol)
   Genes: cg2751

19. 5'-nucleotidase (IMP), EC 3.1.3.5, 3.1.3.99
   H2O + IMP ⇌ Inosine + Phosphate  (cytosol)
   Genes: cg0397

20. Inosine hydrolase, EC 3.2.2.1, 3.2.2.2, 3.2.2.8
   H2O + Inosine → Hypoxanthine + D_Ribose  (cytosol)
   Genes: cg3137

21. hypoxanthine phosphoribosyltransferase (Hypoxanthine), EC 2.4.2.8
   Hypoxanthine + 5-Phospho-alpha_D_ribose 1_Diphosphate → IMP + Diphosphate  (cytosol)
   Genes: cg2986 or cg1659

22. nucleoside-triphosphatase (ITP), EC 3.6.1, 3.6.1.5
   H2O + ITP → H+ + IDP + Phosphate  (cytosol)

23. adentylate kinase (ITP)
   ADP + IDP → AMP + ITP  (cytosol)
   Genes: cg0382

24. cytidylate kinase (CMP), EC 2.7.4.14, 2.7.4.25
   ATP + CMP ⇌ ADP + CDP  (cytosol)
   Genes: cg1616

25. nucleoside_Diphosphate kinase (ATP:CDP), EC 2.7.4.6
   ATP + CDP ⇌ ADP + CTP  (cytosol)
   Genes: cg2603

26. Nucleoside triphosphate pyrophosphorylase (ctp), EC 3.6.1.65, 3.6.1.8, 3.6.1.9
   CTP + H2O → CMP + H+ + Diphosphate  (cytosol)
   Genes: cg2751

27. ribonucleoside-triphosphate reductase (CTP) (flavodoxin)
   CTP + flavodoxin (reduced) - obsolete → dCTP + flavodoxin (oxidized) - obsolete + H2O  (cytosol)
   Genes: cg0253 Closed in the default model.

28. dCTP deaminase, EC 3.5.4.13
   dCTP + H2O + H+ → dUTP + Ammonium  (cytosol)
   Genes: cg3155 or cg0281

29. dUTP diphosphatase, EC 3.6.1.-, 3.6.1.23, 3.6.1.9
   dUTP + H2O → dUMP + H+ + Diphosphate  (cytosol)
   Genes: cg2086

30. 5'-nucleotidase (dUMP), EC 3.1.3.5, 3.1.3.89
   dUMP + H2O → Deoxyuridine + Phosphate  (cytosol)
   Genes: cg0397

31. deoxyuridine kinase (ATP:Deoxyuridine), EC 2.7.1.145, 2.7.1.21
   ATP + Deoxyuridine → ADP + dUMP + H+  (cytosol)

32. thymidylate synthase, EC 2.1.1.45
   dUMP + 5,10_Methylenetetrahydrofolate → 7,8_Dihydrofolate + dTMP  (cytosol)
   Genes: cg0966

33. dTMP kinase, EC 2.7.4.12, 2.7.4.13, 2.7.4.9
   ATP + dTMP → ADP + dTDP  (cytosol)
   Genes: cg0861

34. nucleoside_Diphosphate kinase (ATP:dTDP), EC 2.7.4.6
   ATP + dTDP → ADP + dTTP  (cytosol)
   Genes: cg2603

35. Nucleoside triphosphate pyrophosphorylase (dttp), EC 3.6.1.19, 3.6.1.9
   dTTP + H2O → dTMP + H+ + Diphosphate  (cytosol)
   Genes: cg2751

36. 5'-nucleotidase (dTMP), EC 3.1.3.35, 3.1.3.5, 3.1.3.89
   dTMP + H2O → Phosphate + Thymidine  (cytosol)
   Genes: cg0397

37. uridylate kinase (dUMP), EC 2.7.4.13, 2.7.4.4, 2.7.4.9
   ATP + dUMP ⇌ ADP + dUDP  (cytosol)
   Genes: cg0861

38. nucleoside_Diphosphate kinase (ATP:dUDP), EC 2.7.4.6
   ATP + dUDP ⇌ ADP + dUTP  (cytosol)
   Genes: cg2603

39. Nucleoside triphosphate pyrophosphorylase (dctp), EC 3.6.1.12, 3.6.1.65, 3.6.1.9
   dCTP + H2O → dCMP + H+ + Diphosphate  (cytosol)
   Genes: cg2751

40. cytidylate kinase (dCMP), EC 2.7.4.13, 2.7.4.14, 2.7.4.25
   ATP + dCMP ⇌ ADP + dCDP  (cytosol)
   Genes: cg1616

41. nucleoside_Diphosphate kinase (ATP:dCDP), EC 2.7.4.6
   ATP + dCDP → ADP + dCTP  (cytosol)
   Genes: cg2603

42. 5'-nucleotidase (dCMP), EC 3.1.3.5, 3.1.3.89
   dCMP + H2O → Deoxycytidine + Phosphate  (cytosol)
   Genes: cg0397

43. nucleoside-triphosphatase (CTP), EC 3.6.1.15, 3.6.1.5
   CTP + H2O → CDP + H+ + Phosphate  (cytosol)

44. ribonucleoside_Diphosphate reductase (CDP), EC 1.17.4.1
   CDP + Reduced thioredoxin → dCDP + H2O + Oxidized thioredoxin  (cytosol)
   Genes: cg2781 and cg2786

45. ribonucleoside_Diphosphate reductase (GDP), EC 1.17.4.1
   GDP + Reduced thioredoxin ⇌ dGDP + H2O + Oxidized thioredoxin  (cytosol)
   Genes: cg2781 and cg2786

46. deoxyguanylate kinase (dGMP:ATP), EC 2.7.4.12, 2.7.4.13, 2.7.4.8
   ATP + dGMP ⇌ ADP + dGDP  (cytosol)
   Genes: cg1810

47. nucleoside_Diphosphate kinase (ATP:dGDP), EC 2.7.4.6
   ATP + dGDP ⇌ ADP + dGTP  (cytosol)
   Genes: cg2603

48. Nucleoside triphosphate pyrophosphorylase (dgtp), EC 3.6.1.-, 3.6.1.19, 3.6.1.9
   dGTP + H2O → dGMP + H+ + Diphosphate  (cytosol)
   Genes: cg2751

49. 5'-nucleotidase (dGMP), EC 3.1.3.5, 3.1.3.89
   dGMP + H2O → Deoxyguanosine + Phosphate  (cytosol)
   Genes: cg0397

50. Nucleoside triphosphate tripolyhydrolase, EC 3.1.5.1
   dGTP + H2O → Deoxyguanosine + Inorganic triphosphate  (cytosol)
   Genes: cg2494

51. ribonucleoside_Diphosphate reductase (CDP) (glutaredoxin)
   CDP + glutaredoxin (reduced) → dCDP + glutaredoxin (oxidized) + H2O  (cytosol)
   Genes: cg2786 Closed in the default model.

52. Gp4G hydrolase
   P1,P4_Bis(5'-guanosyl) tetraphosphate + H2O → 2 GDP + 2 H+  (cytosol)
   Genes: cg1139 or cg1140 Closed in the default model.

53. GTP amine hydrolysis (spontaneous)
   GTP + H2O + H+ → Ammonium + XTP  (cytosol)

54. Nucleoside triphosphate pyrophosphorylase (xtp), EC 3.6.1.-, 3.6.1.66
   H2O + XTP → H+ + Diphosphate + Xanthosine 5'-phosphate  (cytosol)
   Genes: cg2751

55. 5'-nucleotidase (XMP), EC 3.1.3.5
   H2O + Xanthosine 5'-phosphate → Phosphate + Xanthosine  (cytosol)
   Genes: cg0397

56. Xanthosine hydrolase, EC 3.2.2.1
   H2O + Xanthosine → D_Ribose + Xanthine  (cytosol)
   Genes: cg1577 or cg1332 or cg3093

57. nucleoside-triphosphatase (XTP), EC 3.6.1
   H2O + XTP → H+ + Phosphate + XDP  (cytosol) Closed in the default model.

58. guanine phosphoribosyltransferase, EC 2.4.2.22, 2.4.2.7, 2.4.2.8
   Guanine + 5-Phospho-alpha_D_ribose 1_Diphosphate → GMP + Diphosphate  (cytosol)
   Genes: cg2985

59. nucleoside_Diphosphate kinase (ATP:GDP), EC 2.7.4.6
   ATP + GDP ⇌ ADP + GTP  (cytosol)
   Genes: cg2603

60. nucleoside_Diphosphate kinase (ATP:UDP), EC 2.7.4.6
   ATP + UDP → ADP + UTP  (cytosol)
   Genes: cg2603

61. ribonucleoside-triphosphate reductase (UTP) (flavodoxin)
   flavodoxin (reduced) - obsolete + UTP → dUTP + flavodoxin (oxidized) - obsolete + H2O  (cytosol)
   Genes: cg0253 Closed in the default model.

62. Nucleoside triphosphate pyrophosphorylase (utp), EC 3.6.1.8, 3.6.1.9
   H2O + UTP → H+ + Diphosphate + UMP  (cytosol)
   Genes: cg2751

63. 5'-nucleotidase (UMP), EC 3.1.3.5
   H2O + UMP → Phosphate + Uridine  (cytosol)
   Genes: cg0397

64. UMP kinase, EC 2.7.4.14, 2.7.4.22, 2.7.4.4
   ATP + UMP → ADP + UDP  (cytosol)
   Genes: cg2218

65. nicotinate-nucleotide adenylyltransferase, EC 2.7.7.1, 2.7.7.18
   ATP + H+ + Nicotinate D_ribonucleotide → Deamino-NAD+ + Diphosphate  (cytosol)
   Genes: cg2584

66. 5'-nucleotidase (CMP), EC 3.1.3.5, 3.1.3.91
   CMP + H2O → Cytidine + Phosphate  (cytosol)
   Genes: cg0397

67. 5'-nucleotidase (AMP), EC 3.1.3.5
   AMP + H2O → Adenosine + Phosphate  (cytosol)
   Genes: cg0397

68. Nucleoside triphosphate pyrophosphorylase (ditp), EC 3.6.1.-, 3.6.1.66
   dITP + H2O → dIMP + H+ + Diphosphate  (cytosol)
   Genes: cg2751 Closed in the default model.

69. 5'-nucleotidase (dIMP)
   dIMP + H2O → Deoxyinosine + Phosphate  (cytosol)
   Genes: cg0397 Closed in the default model.

70. Nucleoside triphosphate tripolyhydrolase
   GTP + H2O → Guanosine + Inorganic triphosphate  (cytosol)
   Genes: cg2494

71. ribonucleoside_Diphosphate reductase (ADP), EC 1.17.4.1
   ADP + Reduced thioredoxin → dADP + H2O + Oxidized thioredoxin  (cytosol)
   Genes: cg2781 and cg2786

72. nucleoside_Diphosphate kinase (ATP:dADP), EC 2.7.4.6
   ATP + dADP → ADP + dATP  (cytosol)
   Genes: cg2603

73. Nucleoside triphosphate pyrophosphorylase (datp), EC 3.6.1.19, 3.6.1.9
   dATP + H2O → dAMP + H+ + Diphosphate  (cytosol)
   Genes: cg2751

74. 5'-nucleotidase (dAMP), EC 3.1.3.5, 3.1.3.89
   dAMP + H2O → Deoxyadenosine + Phosphate  (cytosol)
   Genes: cg0397

75. ribonucleoside_Diphosphate reductase (ADP) (glutaredoxin)
   ADP + glutaredoxin (reduced) → dADP + glutaredoxin (oxidized) + H2O  (cytosol)
   Genes: cg2786 Closed in the default model.

76. ribonucleoside_Diphosphate reductase (GDP) (glutaredoxin)
   GDP + glutaredoxin (reduced) → dGDP + glutaredoxin (oxidized) + H2O  (cytosol)
   Genes: cg2786 Closed in the default model.

77. ribonucleoside_Diphosphate reductase (UDP), EC 1.17.4.1
   Reduced thioredoxin + UDP → dUDP + H2O + Oxidized thioredoxin  (cytosol)
   Genes: cg2781 and cg2786

78. ribonucleoside_Diphosphate reductase (UDP) (glutaredoxin)
   glutaredoxin (reduced) + UDP → dUDP + glutaredoxin (oxidized) + H2O  (cytosol)
   Genes: cg2786 Closed in the default model.

79. ribonucleoside-triphosphate reductase (GTP) (flavodoxin)
   flavodoxin (reduced) - obsolete + GTP → dGTP + flavodoxin (oxidized) - obsolete + H2O  (cytosol)
   Genes: cg0253 Closed in the default model.

80. uracil phosphoribosyltransferase, EC 2.4.2.9
   5-Phospho-alpha_D_ribose 1_Diphosphate + Uracil → Diphosphate + UMP  (cytosol)
   Genes: cg0786 or cg1817 Closed in the default model.

81. nucleoside-triphosphatase (dITP)
   dITP + H2O → dIDP + H+ + Phosphate  (cytosol) Closed in the default model.

82. nucleoside-triphosphatase (GTP), EC 3.6.1.15, 3.6.1.5, 3.6.5.1
   GTP + H2O → GDP + H+ + Phosphate  (cytosol)

83. Nucleoside triphosphate pyrophosphorylase (gtp), EC 3.6.1.-, 3.6.1.8, 3.6.1.9
   GTP + H2O → GMP + H+ + Diphosphate  (cytosol)
   Genes: cg2751

84. Nucleoside triphosphate pyrophosphorylase (atp), EC 3.6.1.8, 3.6.1.9
   ATP + H2O → AMP + H+ + Diphosphate  (cytosol)
   Genes: cg2751

Genes: cg0397, cg0648, cg0382, cg0375, cg1607, cg1862, cg0124, cg1930, cg1616, cg3155, cg0281, cg1810, cg0861, cg2086, cg1139, cg1140, cg2985, cg2986, cg1659, cg3137, cg2603, cg2584, cg2751, cg2494, cg2781, cg2786, cg0253, cg0966, cg2218, cg0786, cg1817, cg1577, cg1332, cg3093